GintestinalisAssemblageBGS (maureencarey/paradigm): Sterol Biosynthesis
Organism: an organism or community that the file does not name
5 reactions and 2 genes.
The model file names no subsystems; reactions are grouped by the subsystem or pathway that their identifiers have in BiGG, VMH, KEGG or MetaCyc, so a group may be only a fragment of its pathway.

reaction | equation | compartment | EC | gene rule | PMID
MEVK3: Mevalonate kinase  gtp | GTP + R Mevalonate => R 5 Phosphomevalonate + GDP + H+ | cytosol | 2.7.1.36 | GL50581_3159-t26_1-p1 | -
MEVK4: Mevalonate kinase  utp | R Mevalonate + UTP => R 5 Phosphomevalonate + H+ + UDP | cytosol | 2.7.1.36 | GL50581_3159-t26_1-p1 | -
DPMVD: Diphosphomevalonate decarboxylase | R 5 Diphosphomevalonate + ATP => ADP + CO2 + Isopentenyl diphosphate + Phosphate | cytosol | 4.1.1.33 | GL50581_4428-t26_1-p1 | -
MEVK1: Mevalonate kinase  atp | ATP + R Mevalonate => R 5 Phosphomevalonate + ADP + H+ | cytosol | 2.7.1.36 | GL50581_3159-t26_1-p1 | -
MEVK2: Mevalonate kinase  ctp | CTP + R Mevalonate => R 5 Phosphomevalonate + CDP + H+ | cytosol | 2.7.1.36 | GL50581_3159-t26_1-p1 | -

Genes: GL50581_3159-t26_1-p1, GL50581_4428-t26_1-p1